One subsystem of KBase model GCF_000730385.1, a genome-scale metabolic model of Alteromonas australica: 12 reactions and 9 genes.
The model file names no subsystems; reactions are grouped by the subsystem or pathway that their identifiers have in BiGG, VMH, KEGG or MetaCyc, so a group may be only a fragment of its pathway.

1. (R)-Pantoate:NADP+ 2-oxidoreductase, EC 1.1.1.169
   NADP + Pantoate <-> NADPH + H+ + 2-Dehydropantoate  (cytosol)
   Genes: ilvC or EP13_RS05860
   KEGG R02472

2. 5,10-Methylenetetrahydrofolate:3-methyl-2-oxobutanoate hydroxymethyltransferase, EC 2.1.2.11
   H2O + 3-Methyl-2-oxobutanoate + 5-10-Methylenetetrahydrofolate <-> Tetrahydrofolate + 2-Dehydropantoate  (cytosol)
   Genes: panB
   KEGG R01226

3. 2,3-Dihydroxy-3-methylbutanoate:NADP+ oxidoreductase (isomerizing), EC 1.1.1.86
   NADPH + H+ + ALCTT <-> NADP + 2,3-Dihydroxy-isovalerate  (cytosol)
   Genes: ilvC
   KEGG R03051

4. 2,3-Dihydroxy-3-methylbutanoate hydro-lyase, EC 4.2.1.9
   2,3-Dihydroxy-isovalerate -> H2O + 3-Methyl-2-oxobutanoate  (cytosol)
   Genes: ilvD
   KEGG R01209

5. ATP:pantothenate 4'-phosphotransferase, EC 2.7.1.33
   ATP + PAN -> ADP + H+ + 4-phosphopantothenate  (cytosol)
   KEGG R03018

6. (R)-4'-Phosphopantothenate:L-cysteine ligase, EC 6.3.2.5
   CTP + L-Cysteine + 4-phosphopantothenate -> PPi + CMP + 2 H+ + (R)-4'-Phosphopantothenoyl-L-cysteine  (cytosol)
   Genes: coaBC
   KEGG R04231

7. N-[(R)-4'-Phosphopantothenoyl]-L-cysteine carboxy-lyase, EC 4.1.1.36
   H+ + (R)-4'-Phosphopantothenoyl-L-cysteine -> CO2 + Phosphopantetheine  (cytosol)
   Genes: coaBC
   KEGG R03269

8. ATP:pantetheine-4'-phosphate adenylyltransferase, EC 2.7.7.3
   ATP + Phosphopantetheine <-> PPi + Dephospho-CoA  (cytosol)
   Genes: coaD
   KEGG R03035

9. ATP:dephospho-CoA 3'-phosphotransferase, EC 2.7.1.24
   ATP + Dephospho-CoA -> ADP + CoA + H+  (cytosol)
   Genes: coaE
   KEGG R00130

10. (R)-4'-Phosphopantothenate:L-cysteine ligase, EC 6.3.2.5, 6.3.2.51
   ATP + L-Cysteine + 4-phosphopantothenate -> PPi + AMP + 2 H+ + (R)-4'-Phosphopantothenoyl-L-cysteine  (cytosol)
   Genes: coaBC
   KEGG R04230

11. [Acyl-carrier-protein] 4'-pantetheine-phosphohydrolase, EC 3.1.4.14
   H2O + ACP -> 2 H+ + Phosphopantetheine + apo-ACP  (cytosol)
   Genes: EP13_RS11645
   KEGG R01623

12. CoA:apo-[acyl-carrier-protein] pantetheinephosphotransferase, EC 2.7.8.-, 2.7.8.7
   CoA + apo-ACP <-> Adenosine 3-5-bisphosphate + ACP  (cytosol)
   Genes: acpS
   KEGG R01625

Genes: coaBC, ilvD, coaE, coaD, EP13_RS11645, acpS, ilvC, EP13_RS05860, panB

Subsystem: Pantothenate and CoA biosynthesis